One subsystem of Lactobacillus reuteri strain 482_46 (Tjmoutinho/Lactobacillus), a genome-scale metabolic model of Limosilactobacillus reuteri: 3 reactions and 1 gene.
The model file names no subsystems; reactions are grouped by the subsystem or pathway that their identifiers have in BiGG, VMH, KEGG or MetaCyc, so a group may be only a fragment of its pathway.

- H2O + GTP → Formate + H+ + 7,8-Dihydroneopterin 3'-triphosphate in the cytosol. GTP 7,8-8,9-dihydrolase (EC 3.5.4.16), encoded by 1598_._175_._peg_._1341.
- 1-4-Dihydroxy-2-naphthoate + Farnesylfarnesylgeraniol → CO2 + PPi + 2-Demethylmenaquinol 8 in the cytosol. 1,4-dihydroxy-2-naphthoate octaprenyltransferase (EC 2.5.1.74), no gene assigned.
- S-Adenosyl-L-methionine + 2-Demethylmenaquinol 8 → S-Adenosyl-homocysteine + H+ + Menaquinol 8 in the cytosol. S-adenosylmethione:2-demthylmenaquinole methyltransferase (menaquinone 8) (EC 2.1.1.163), no gene assigned.

Subsystem: superpathway of chorismate metabolism